One subsystem of Path2Models BMID000000142023, a genome-scale metabolic model of Lactobacillus rhamnosus (strain ATCC 53103 / GG): 1 reaction and 2 genes.
The model assigns no subsystems; reactions are grouped by the KEGG pathway of their KEGG reaction, so a group may be only a fragment of its pathway. Arrows are two-way because the pipeline did not curate directions.

reaction | equation | compartment | EC | gene rule | PMID
Chloroacetic acid halidohydrolase | H(+) + glycolate + Cl(-) <=> chloroacetate + H2O | intracellular | 3.8.1.10, 3.8.1.2, 3.8.1.3, 3.8.1.9 | LGG_00232 or LGG_00796 | -

Genes: LGG_00232, LGG_00796

Subsystem: Chlorocyclohexane and chlorobenzene degradation